AGORA2 Salmonella enterica subsp enterica serovar Typhimurium str UK 1: Vitamin A metabolism
Organism: Salmonella enterica subsp enterica serovar Typhimurium str UK 1
4 reactions and 9 genes.

1. Retinol Dehydrogenase (All-Trans), EC 1.1.1.1, 1.1.1.105
   Nicotinamide adenine dinucleotide + All-trans-Retinol <-> proton + Nicotinamide adenine dinucleotide - reduced + All-trans-Retinal  (cytosol)
   Genes: STMUK_RS08745 or STMUK_RS22610 or WP_001058724.1 or STMUK_RS07810 or WP_000864924.1 or WP_000152563.1

2. Retinol Isomerase (11-Cis), EC 5.2.1.7
   All-trans-Retinol <-> 11-cis-retinol  (cytosol)
   Genes: WP_001216339.1

3. Long-Chain-Alcohol O-Fatty-Acyltransferase, EC 2.3.1.75, 2.3.1.76, 2.3.1.135
   Palmitoyl-CoA (n-C16:0CoA) + 11-cis-retinol <-> 11-Cis-Retinyl-Palmitate + Coenzyme A  (cytosol)
   Genes: WP_000086692.1 or STMUK_RS12005

4. Acyl-CoA:retinol O-acyltransferase
   Acyl coenzyme A + All-trans-Retinol <-> Retinyl Ester + Coenzyme A + proton  (cytosol)
   Genes: STMUK_RS12005 or WP_000086692.1